One subsystem of GFM_MEintmetabat3864_SEED_model (celawson87/reverseEcology), a genome-scale metabolic model of an organism or community that the file does not name: 8 reactions and 8 genes.
The model file names no subsystems; reactions are grouped by the subsystem or pathway that their identifiers have in BiGG, VMH, KEGG or MetaCyc, so a group may be only a fragment of its pathway.

reaction | equation | compartment | EC | gene rule | PMID
2-Phospho-D-glycerate hydro-lyase | 2-Phospho-D-glycerate <-> H2O + Phosphoenolpyruvate | cytosol_0 | 4.2.1.11 | kb|g.236119.CDS.433 | -
D-Glyceraldehyde-3-phosphate:NAD+ oxidoreductase(phosphorylating) | Glyceraldehyde3-phosphate + Phosphate + NAD <-> NADH + 1,3-Bisphospho-D-glycerate | cytosol_0 | 1.2.1.13 | kb|g.236119.CDS.773 | -
ATP:D-glucose 6-phosphotransferase | ATP + beta-D-Glucose <-> beta-D-Glucose 6-phosphate + ADP | cytosol_0 | 2.7.1.1 | kb|g.236119.CDS.234 | -
beta-D-Glucose 6-phosphate ketol-isomerase | beta-D-Glucose 6-phosphate <-> D-fructose-6-phosphate | cytosol_0 | 5.3.1.9 | kb|g.236119.CDS.101 | -
alpha-D-Glucose 6-phosphate ketol-isomerase | D-glucose-6-phosphate <-> beta-D-Glucose 6-phosphate | cytosol_0 | 5.1.3.15 | kb|g.236119.CDS.101 | -
Ethanol:NAD+ oxidoreductase | Ethanol + NAD <-> H+ + NADH + Acetaldehyde | cytosol_0 | 1.1.1.1 | kb|g.236119.CDS.656 or kb|g.236119.CDS.609 | -
Acetaldehyde:NAD+ oxidoreductase | H2O + NAD + Acetaldehyde -> 2 H+ + NADH + Acetate | cytosol_0 | 1.2.1.3 | kb|g.236119.CDS.349 | -
2-Phospho-D-glycerate 2,3-phosphomutase | 2-Phospho-D-glycerate <-> 3-Phosphoglycerate | cytosol_0 | 5.4.2.4 | kb|g.236119.CDS.684 | -

Genes: kb|g.236119.CDS.433, kb|g.236119.CDS.349, kb|g.236119.CDS.101, kb|g.236119.CDS.773, kb|g.236119.CDS.234, kb|g.236119.CDS.656, kb|g.236119.CDS.609, kb|g.236119.CDS.684

Subsystem: Glycolysis / Gluconeogenesis